MYb176 (Mvgnu/glyclact): Cell Envelope Biosynthesis
Organism: an organism or community that the file does not name
51 reactions and 36 genes.
The model file names no subsystems; reactions are grouped by the subsystem or pathway that their identifiers have in BiGG, VMH, KEGG or MetaCyc, so a group may be only a fragment of its pathway.

1. 3-hydroxyacyl-[acyl-carrier-protein] dehydratase (n-C8:0), EC 2.3.1.-, 2.3.1.85, 2.3.1.86, 4.2.1.58, 4.2.1.59, 4.2.1.61
   (R)-3-Hydroxyoctanoyl-[acyl-carrier protein] => H2O + Trans-Oct-2-enoyl-[acyl-carrier protein]  (cytosol)
   Genes: GAPJFNCP_01659 or GAPJFNCP_02614 or GAPJFNCP_03163

2. Enoyl-[acyl-carrier-protein] reductase (NADH) (n-C8:0), EC 2.3.1.-
   H+ + NADH + Trans-Oct-2-enoyl-[acyl-carrier protein] => NAD+ + Octanoyl-ACP (n-C8:0ACP)  (cytosol)
   Genes: GAPJFNCP_01343

3. Fatty-acyl-ACP hydrolase, EC 3.1.2.21
   H2O + Octanoyl-ACP (n-C8:0ACP) => Acyl carrier protein + H+ + Octanoate (n-C8:0)  (cytosol)
   Genes: GAPJFNCP_03542

4. Acyl-[acyl-carrier-protein] synthetase  (n-C14:1), EC 6.2.1.20
   Acyl carrier protein + ATP + Tetradecenoate (n-C14:1) => AMP + Diphosphate + Cis-tetradec-7-enoyl-[acyl-carrier protein] (n-C14:1)  (cytosol)
   Genes: (GAPJFNCP_01544 and GAPJFNCP_03054) or (GAPJFNCP_01544 and GAPJFNCP_03162)

5. Fatty-acyl-ACP hydrolase, EC 3.1.2.14
   H2O + Cis-tetradec-7-enoyl-[acyl-carrier protein] (n-C14:1) => Acyl carrier protein + H+ + Tetradecenoate (n-C14:1)  (cytosol)
   Genes: GAPJFNCP_03542

6. Acyl-[acyl-carrier-protein] synthetase  (n-C16:1)
   Acyl carrier protein + ATP + Hexadecenoate (n-C16:1) => AMP + Cis-hexadec-9-enoyl-[acyl-carrier protein] (n-C16:1) + Diphosphate  (cytosol)
   Genes: (GAPJFNCP_01544 and GAPJFNCP_03054) or (GAPJFNCP_01544 and GAPJFNCP_03162)

7. Fatty-acyl-ACP hydrolase, EC 3.1.2.14
   H2O + Cis-hexadec-9-enoyl-[acyl-carrier protein] (n-C16:1) => Acyl carrier protein + H+ + Hexadecenoate (n-C16:1)  (cytosol)
   Genes: GAPJFNCP_03542

8. Acyl-[acyl-carrier-protein] synthetase  (n-C12:0), EC 6.2.1.
   Acyl carrier protein + ATP + Dodecanoate (n-C12:0) => AMP + Dodecanoyl-ACP (n-C12:0ACP) + Diphosphate  (cytosol)
   Genes: (GAPJFNCP_01544 and GAPJFNCP_03054) or (GAPJFNCP_01544 and GAPJFNCP_03162)

9. Fatty-acyl-ACP hydrolase, EC 3.1.2.21
   Dodecanoyl-ACP (n-C12:0ACP) + H2O => Acyl carrier protein + Dodecanoate (n-C12:0) + H+  (cytosol)
   Genes: GAPJFNCP_03542

10. Acyl-[acyl-carrier-protein] synthetase  (n-C8:0), EC 6.2.1.
   Acyl carrier protein + ATP + Octanoate (n-C8:0) => AMP + Octanoyl-ACP (n-C8:0ACP) + Diphosphate  (cytosol)
   Genes: (GAPJFNCP_01544 and GAPJFNCP_03054) or (GAPJFNCP_01544 and GAPJFNCP_03162)

11. Enoyl-[acyl-carrier-protein] reductase (NADPH) (n-C8:0), EC 2.3.1.86
   H+ + NADPH + Trans-Oct-2-enoyl-[acyl-carrier protein] => NADP+ + Octanoyl-ACP (n-C8:0ACP)  (cytosol)
   Genes: GAPJFNCP_01343

12. D-alanine-D-alanine ligase (reversible), EC 6.3.2.4
   2 D-Alanine + ATP <=> ADP + D-Alanyl-D-alanine + H+ + Phosphate  (cytosol)
   Genes: GAPJFNCP_02521 or GAPJFNCP_02522 or GAPJFNCP_03516

13. UDP-N-acetylmuramoyl-L-alanyl-D-glutamyl-meso-2,6-diaminopimeloyl-D-alanyl-D-alanine synthetase, EC 6.3.2.10
   D-Alanyl-D-alanine + ATP + UDP-N-acetylmuramoyl-L-alanyl-D-gamma-glutamyl-meso-2,6-diaminopimelate => ADP + H+ + Phosphate + UDP-N-acetylmuramoyl-L-alanyl-D-glutamyl-meso-2,6-diaminopimeloyl-D-alanyl-D-alanine  (cytosol)
   Genes: GAPJFNCP_02515

14. Phospho-N-acetylmuramoyl-pentapeptide-transferase (meso-2,6-diaminopimelate), EC 2.7.8.13
   Undecaprenyl phosphate + UDP-N-acetylmuramoyl-L-alanyl-D-glutamyl-meso-2,6-diaminopimeloyl-D-alanyl-D-alanine => Undecaprenyl-diphospho-N-acetylmuramoyl-L-alanyl-D-glutamyl-meso-2,6-diaminopimeloyl-D-alanyl-D-alanine + UMP  (cytosol)
   Genes: GAPJFNCP_02516

15. UDP-N-acetylglucosamine-N-acetylmuramyl-(pentapeptide)pyrophosphoryl-undecaprenol N-acetylglucosamine transferase, EC 2.4.1.227
   UDP-N-acetyl-D-glucosamine + Undecaprenyl-diphospho-N-acetylmuramoyl-L-alanyl-D-glutamyl-meso-2,6-diaminopimeloyl-D-alanyl-D-alanine => H+ + Undecaprenyl-diphospho-N-acetylmuramoyl-(N-acetylglucosamine)-L-ala-D-glu-meso-2,6-diaminopimeloyl-D-ala-D-ala + UDP  (cytosol)
   Genes: GAPJFNCP_02519

16. Fatty-acid-CoA ligase (decanoate transport via vectoral Co-A coupling)
   ATP [cytosol] + CoA [cytosol] + Decanoate (n-C10:0) [periplasm] + H+ [periplasm] => AMP [cytosol] + Decanoyl-CoA (n-C10:0CoA) [cytosol] + H+ [cytosol] + Diphosphate [cytosol]
   Genes: GAPJFNCP_00436

17. Fatty-acid-CoA thioesterase (decanoate), EC 3.1.2.2
   Decanoyl-CoA (n-C10:0CoA) + H2O => CoA + Decanoate (n-C10:0) + H+  (cytosol)
   Genes: GAPJFNCP_03596

18. Fatty-acid-CoA ligase (dodecanoate transport via vectoral Co-A coupling)
   ATP [cytosol] + CoA [cytosol] + Dodecanoate (n-C12:0) [periplasm] + H+ [periplasm] => AMP [cytosol] + Dodecanoyl-CoA (n-C12:0CoA) [cytosol] + H+ [cytosol] + Diphosphate [cytosol]
   Genes: GAPJFNCP_00436

19. Fatty-acid-CoA thioesterase (dodecanoate), EC 3.1.2.2
   Dodecanoyl-CoA (n-C12:0CoA) + H2O => CoA + Dodecanoate (n-C12:0) + H+  (cytosol)
   Genes: GAPJFNCP_03596

20. Fatty-acid-CoA ligase (tetradecanoate transport via vectoral Co-A coupling)
   ATP [cytosol] + CoA [cytosol] + H+ [periplasm] + Tetradecanoate (n-C14:0) [periplasm] => AMP [cytosol] + H+ [cytosol] + Diphosphate [cytosol] + Tetradecanoyl-CoA (n-C14:0CoA) [cytosol]
   Genes: GAPJFNCP_00436

21. Fatty-acid-CoA thioesterase (tetradecanoate), EC 3.1.2.2
   H2O + Tetradecanoyl-CoA (n-C14:0CoA) => CoA + H+ + Tetradecanoate (n-C14:0)  (cytosol)
   Genes: GAPJFNCP_01383 or GAPJFNCP_03596

22. Fatty-acid-CoA ligase (tetradecenoate transport via vectoral Co-A coupling)
   ATP [cytosol] + CoA [cytosol] + H+ [periplasm] + Tetradecenoate (n-C14:1) [periplasm] => AMP [cytosol] + H+ [cytosol] + Diphosphate [cytosol] + Tetradecenoyl-CoA (n-C14:1CoA) [cytosol]
   Genes: GAPJFNCP_00436

23. Fatty-acid-CoA thioesterase (tetradecenoate)
   H2O + Tetradecenoyl-CoA (n-C14:1CoA) => CoA + H+ + Tetradecenoate (n-C14:1)  (cytosol)
   Genes: GAPJFNCP_03596

24. Fatty-acid-CoA ligase (hexadecanoate transport via vectoral Co-A coupling)
   ATP [cytosol] + CoA [cytosol] + H+ [periplasm] + Hexadecanoate (n-C16:0) [periplasm] => AMP [cytosol] + H+ [cytosol] + Palmitoyl-CoA (n-C16:0CoA) [cytosol] + Diphosphate [cytosol]
   Genes: GAPJFNCP_00436

25. Fatty-acid-CoA thioesterase (hexadecanoate), EC 3.1.2.2, 3.1.2.22
   H2O + Palmitoyl-CoA (n-C16:0CoA) => CoA + H+ + Hexadecanoate (n-C16:0)  (cytosol)
   Genes: GAPJFNCP_01383 or GAPJFNCP_03596

26. Fatty-acid-CoA ligase (hexadecenoate transport via vectoral Co-A coupling)
   ATP [cytosol] + CoA [cytosol] + H+ [periplasm] + Hexadecenoate (n-C16:1) [periplasm] => AMP [cytosol] + H+ [cytosol] + Hexadecenoyl-CoA (n-C16:1CoA) [cytosol] + Diphosphate [cytosol]
   Genes: GAPJFNCP_00436

27. Fatty-acid-CoA thioesterase (hexadecenoate)
   H2O + Hexadecenoyl-CoA (n-C16:1CoA) => CoA + H+ + Hexadecenoate (n-C16:1)  (cytosol)
   Genes: GAPJFNCP_01383 or GAPJFNCP_03596

28. Fatty-acid-CoA ligase (octadecanoate transport via vectoral Co-A coupling)
   ATP [cytosol] + CoA [cytosol] + H+ [periplasm] + Octadecanoate (n-C18:0) [periplasm] => AMP [cytosol] + H+ [cytosol] + Diphosphate [cytosol] + Stearoyl-CoA (n-C18:0CoA) [cytosol]
   Genes: GAPJFNCP_00436

29. Fatty-acid-CoA thioesterase (octadecanoate), EC 3.1.2.2
   H2O + Stearoyl-CoA (n-C18:0CoA) => CoA + H+ + Octadecanoate (n-C18:0)  (cytosol)
   Genes: GAPJFNCP_03596

30. Fatty-acid-CoA ligase (octadecenoate transport via vectoral Co-A coupling)
   ATP [cytosol] + CoA [cytosol] + H+ [periplasm] + Octadecenoate (n-C18:1) [periplasm] => AMP [cytosol] + H+ [cytosol] + Octadecenoyl-CoA (n-C18:1CoA) [cytosol] + Diphosphate [cytosol]
   Genes: GAPJFNCP_00436

31. Fatty-acid-CoA thioesterase (octadecenoate)
   H2O + Octadecenoyl-CoA (n-C18:1CoA) => CoA + H+ + Octadecenoate (n-C18:1)  (cytosol)
   Genes: GAPJFNCP_03596

32. Fatty-acid-CoA ligase (hexanoate transport via vectoral Co-A coupling)
   ATP [cytosol] + CoA [cytosol] + H+ [periplasm] + Hexanoate (n-C6:0) [periplasm] => AMP [cytosol] + H+ [cytosol] + Hexanoyl-CoA (n-C6:0CoA) [cytosol] + Diphosphate [cytosol]
   Genes: GAPJFNCP_00436

33. Fatty-acid-CoA thioesterase (hexanoate)
   H2O + Hexanoyl-CoA (n-C6:0CoA) => CoA + H+ + Hexanoate (n-C6:0)  (cytosol)
   Genes: GAPJFNCP_03596

34. Fatty-acid-CoA ligase (octanoate transport via vectoral Co-A coupling)
   ATP [cytosol] + CoA [cytosol] + H+ [periplasm] + Octanoate (n-C8:0) [periplasm] => AMP [cytosol] + H+ [cytosol] + Octanoyl-CoA (n-C8:0CoA) [cytosol] + Diphosphate [cytosol]
   Genes: GAPJFNCP_00436

35. Fatty-acid-CoA thioesterase (octanoate)
   H2O + Octanoyl-CoA (n-C8:0CoA) => CoA + H+ + Octanoate (n-C8:0)  (cytosol)
   Genes: GAPJFNCP_03596

36. Glucosamine-1-phosphate N-acetyltransferase, EC 2.3.1.157, 2.3.1.4
   Acetyl-CoA + D-Glucosamine 1-phosphate => N-Acetyl-D-glucosamine 1-phosphate + CoA + H+  (cytosol)
   Genes: GAPJFNCP_03411

37. UDP-N-acetylglucosamine diphosphorylase, EC 2.7.7.23
   N-Acetyl-D-glucosamine 1-phosphate + H+ + UTP => Diphosphate + UDP-N-acetyl-D-glucosamine  (cytosol)
   Genes: GAPJFNCP_03411

38. UDP-N-acetylglucosamine 1-carboxyvinyltransferase, EC 2.5.1.7
   Phosphoenolpyruvate + UDP-N-acetyl-D-glucosamine => Phosphate + UDP-N-acetyl-3-O-(1-carboxyvinyl)-D-glucosamine  (cytosol)
   Genes: GAPJFNCP_02715

39. UDP-N-acetylenolpyruvoylglucosamine reductase, EC 1.3.1.98
   H+ + NADPH + UDP-N-acetyl-3-O-(1-carboxyvinyl)-D-glucosamine => NADP+ + UDP-N-acetylmuramate  (cytosol)
   Genes: GAPJFNCP_04456

40. UDP-N-acetylmuramoyl-L-alanine synthetase, EC 6.3.2.8
   L-Alanine + ATP + UDP-N-acetylmuramate => ADP + H+ + Phosphate + UDP-N-acetylmuramoyl-L-alanine  (cytosol)
   Genes: GAPJFNCP_02520

41. UDP-N-acetylmuramoyl-L-alanyl-D-glutamate synthetase, EC 6.3.2.9
   ATP + D-Glutamate + UDP-N-acetylmuramoyl-L-alanine => ADP + H+ + Phosphate + UDP-N-acetylmuramoyl-L-alanyl-D-glutamate  (cytosol)
   Genes: GAPJFNCP_02517

42. UDP-N-acetylmuramoyl-L-alanyl-D-glutamyl-meso-2,6-diaminopimelate synthetase, EC 6.3.2.13
   Meso-2,6-Diaminoheptanedioate + ATP + UDP-N-acetylmuramoyl-L-alanyl-D-glutamate => ADP + H+ + Phosphate + UDP-N-acetylmuramoyl-L-alanyl-D-gamma-glutamyl-meso-2,6-diaminopimelate  (cytosol)
   Genes: GAPJFNCP_02514

43. UTP-glucose-1-phosphate uridylyltransferase (irreversible), EC 2.7.7.64, 2.7.7.9
   D-Glucose 1-phosphate + H+ + UTP => Diphosphate + UDPglucose  (cytosol)
   Genes: GAPJFNCP_00319 or (GAPJFNCP_00319 and GAPJFNCP_00673)

44. Glutamine-fructose-6-phosphate transaminase, EC 2.6.1.16
   D-Fructose 6-phosphate + L-Glutamine => D-Glucosamine 6-phosphate + L-Glutamate  (cytosol)
   Genes: GAPJFNCP_03410

45. Phosphoglucosamine mutase, EC 5.4.2.10
   D-Glucosamine 1-phosphate <=> D-Glucosamine 6-phosphate  (cytosol)
   Genes: GAPJFNCP_02729

46. Glutamate racemase, EC 5.1.1.3
   D-Glutamate <=> L-Glutamate  (cytosol)
   Genes: GAPJFNCP_04012

47. Myo-inositol 1-phosphatase, EC 3.1.3.25
   H2O + 1D-myo-Inositol 1-phosphate => Myo-Inositol + Phosphate  (cytosol)
   Genes: GAPJFNCP_01081

48. Undecaprenyl-diphosphatase
   H2O + Undecaprenyl diphosphate => H+ + Phosphate + Undecaprenyl phosphate  (cytosol)
   Genes: GAPJFNCP_01355 or GAPJFNCP_01814 or GAPJFNCP_02885 or GAPJFNCP_03193

49. GDP-mannose mannosyl hydrolase
   GDP-D-mannose + H2O => GDP + H+ + D-Mannose  (cytosol)
   Genes: GAPJFNCP_00683

50. GDP-mannose phyrophosphatase, EC 3.6.1.-, 3.6.1.21
   GDP-D-mannose + H2O => GMP + 2 H+ + D-Mannose 1-phosphate  (cytosol)
   Genes: GAPJFNCP_00993

51. Mannose-1-phosphate guanylyltransferase (GDP), EC 2.7.7.22
   GDP + H+ + D-Mannose 1-phosphate => GDP-D-mannose + Phosphate  (cytosol)
   Genes: GAPJFNCP_00681

Genes: GAPJFNCP_01659, GAPJFNCP_02614, GAPJFNCP_03163, GAPJFNCP_01544, GAPJFNCP_03054, GAPJFNCP_03162, GAPJFNCP_02521, GAPJFNCP_02522, GAPJFNCP_03516, GAPJFNCP_01343, GAPJFNCP_03542, GAPJFNCP_03596, GAPJFNCP_01383, GAPJFNCP_00436, GAPJFNCP_03411, GAPJFNCP_00319, GAPJFNCP_00673, GAPJFNCP_00683, GAPJFNCP_00993, GAPJFNCP_03410, GAPJFNCP_04012, GAPJFNCP_00681, GAPJFNCP_01081, GAPJFNCP_02516, GAPJFNCP_02729, GAPJFNCP_02514, GAPJFNCP_02715, GAPJFNCP_02519, GAPJFNCP_02517, GAPJFNCP_02520, GAPJFNCP_04456, GAPJFNCP_01355, GAPJFNCP_01814, GAPJFNCP_02885, GAPJFNCP_03193, GAPJFNCP_02515